# Cardiolipin Biosynthesis CL(18:2(9Z,12Z)/18:3(6Z,9Z,12Z)/18:3(6Z,9Z,12Z)/18:3(6Z,9Z,12Z)) (SMP0085297, PW086315)

Organism: Caenorhabditis elegans
Category: Metabolic

## Summary
Cardiolipin (CL) is an important component of the inner mitochondrial membrane where it constitutes about 20% of the total lipid composition. It is essential for the optimal function of numerous enzymes that are involved in mitochondrial energy metabolism (Wikipedia). Cardiolipin biosynthesis occurs mainly in the mitochondria, but there also exists an alternative synthesis route for CDP-diacylglycerol that takes place in the endoplasmic reticulum. This second route may supplement this pathway. All membrane-localized enzymes are coloured dark green in the image. First, dihydroxyacetone phosphate (or glycerone phosphate) from glycolysis is used by the cytosolic enzyme glycerol-3-phosphate dehydrogenase [NAD(+)] to synthesize sn-glycerol 3-phosphate. Second, the mitochondrial outer membrane enzyme glycerol-3-phosphate acyltransferase esterifies an acyl-group to the sn-1 position of sn-glycerol 3-phosphate to form 1-acyl-sn-glycerol 3-phosphate (lysophosphatidic acid or LPA). Third, the enzyme 1-acyl-sn-glycerol-3-phosphate acyltransferase converts LPA into phosphatidic acid (PA or 1,2-diacyl-sn-glycerol 3-phosphate) by esterifying an acyl-group to the sn-2 position of the glycerol backbone. PA is then transferred to the inner mitochondrial membrane to continue cardiolipin synthesis. Fourth, magnesium-dependent phosphatidate cytidylyltransferase catalyzes the conversion of PA into CDP-diacylglycerol. Fifth, CDP-diacylglycerol--glycerol-3-phosphate 3-phosphatidyltransferase synthesizes phosphatidylglycerophosphate (PGP). Sixth, phosphatidylglycerophosphatase and protein-tyrosine phosphatase dephosphorylates PGP to form phosphatidylglycerol (PG). Last, cardiolipin synthase catalyzes the synthesis of cardiolipin by transferring a phosphatidyl group from a second CDP-diacylglycerol to PG.

## Reactions and transport
1. NADH + Dihydroxyacetone phosphate + Hydrogen Ion => NAD + Glycerol 3-phosphate; catalysed by Glycerol-3-phosphate dehydrogenase [NAD(+)], cytoplasmic (gpdh-2)
2. Linoleoyl-CoA + Glycerol 3-phosphate => Coenzyme A + LPA(18:2(9Z,12Z)/0:0); catalysed by Probable glycerol-3-phosphate acyltransferase, mitochondrial (acl-6)
3. LPA(18:2(9Z,12Z)/0:0) + gamma-Linolenoyl-CoA => Coenzyme A + PA(18:2(9Z,12Z)/18:3(6Z,9Z,12Z)); catalysed by Putative 1-acyl-sn-glycerol-3-phosphate acyltransferase acl-1 (acl-1)
4. Transport: PA(18:2(9Z,12Z)/18:3(6Z,9Z,12Z)) [Mitochondrial Outer Membrane] => PA(18:2(9Z,12Z)/18:3(6Z,9Z,12Z)) [Mitochondrial Inner Membrane]
5. PA(18:2(9Z,12Z)/18:3(6Z,9Z,12Z)) + Cytidine triphosphate => CDP-DG(18:2(9Z,12Z)/18:3(6Z,9Z,12Z)) + Pyrophosphate; catalysed by Phosphatidate cytidylyltransferase (cdgs-1); EC 2.7.7.41
6. CDP-DG(18:2(9Z,12Z)/18:3(6Z,9Z,12Z)) + Glycerol 3-phosphate => Cytidine monophosphate + PGP(18:2(9Z,12Z)/18:3(6Z,9Z,12Z)); catalysed by CDP-diacylglycerol--glycerol-3-phosphate 3-phosphatidyltransferase (pgs-1); EC 2.7.8.5
7. Water + PGP(18:2(9Z,12Z)/18:3(6Z,9Z,12Z)) => Phosphate + PG(18:2(9Z,12Z)/18:3(6Z,9Z,12Z)); catalysed by Uncharacterized protein (F13D11.3)
8. CDP-DG(18:3(6Z,9Z,12Z)/18:3(6Z,9Z,12Z)) + PG(18:2(9Z,12Z)/18:3(6Z,9Z,12Z)) => Cytidine monophosphate + CL(18:2(9Z,12Z)/18:3(6Z,9Z,12Z)/18:3(6Z,9Z,12Z)/18:3(6Z,9Z,12Z)); catalysed by Probable cardiolipin synthase (CMP-forming) (crls-1)

## Linked pathways
Glycolysis via Dihydroxyacetone phosphate

## Proteins
Probable glycerol-3-phosphate dehydrogenase 2 (gpdh-2, P34517); Probable cardiolipin synthase (CMP-forming) (crls-1, O01916); Uncharacterized protein (F13D11.3, Q19388); CDP-diacylglycerol--glycerol-3-phosphate 3-phosphatidyltransferase (pgs-1, Q9BL79); Phosphatidate cytidylyltransferase (cdgs-1, P53439); Putative 1-acyl-sn-glycerol-3-phosphate acyltransferase acl-1 (acl-1, Q93841); Probable glycerol-3-phosphate acyltransferase, mitochondrial (acl-6, Q22949)

## Metabolites
CDP-DG(18:2(9Z,12Z)/18:3(6Z,9Z,12Z)); CDP-DG(18:3(6Z,9Z,12Z)/18:3(6Z,9Z,12Z)); CL(18:2(9Z,12Z)/18:3(6Z,9Z,12Z)/18:3(6Z,9Z,12Z)/18:3(6Z,9Z,12Z)); Coenzyme A; Cytidine monophosphate; Cytidine triphosphate; Dihydroxyacetone phosphate; Glycerol 3-phosphate; Hydrogen Ion; LPA(18:2(9Z,12Z)/0:0); Linoleoyl-CoA; NAD; NADH; PA(18:2(9Z,12Z)/18:3(6Z,9Z,12Z)); PG(18:2(9Z,12Z)/18:3(6Z,9Z,12Z)); PGP(18:2(9Z,12Z)/18:3(6Z,9Z,12Z)); Phosphate; Pyrophosphate; Water; gamma-Linolenoyl-CoA

## References
PMID 22409430, PMID 28978773, PMID 26121959